One subsystem of iUL909 (iAMB-RWTH-Aachen/Opol-GSMM), a genome-scale metabolic model of an organism or community that the file does not name: 7 reactions and 5 genes.
The model file names no subsystems; reactions are grouped by the subsystem or pathway that their identifiers have in BiGG, VMH, KEGG or MetaCyc, so a group may be only a fragment of its pathway.

1. Phosphoglucosamine mutase, EC 5.4.2.10
   D-Glucosamine 1-phosphate <-> D-Glucosamine 6-phosphate  (cytosol)

2. 3-oxoacyl-[acyl-carrier-protein] synthase (n-C18:0), EC 2.3.1.179
   H+ + Malonyl-[acyl-carrier protein] + Palmitoyl-ACP -> 3-Oxostearoyl-[acp] + acyl carrier protein + CO2  (mitochondrion)
   Genes: OGAPODRAFT_74431
   Note: PAS_chr4_0511

3. Fatty-acid-CoA thioesterase (hexadecanoate), EC 3.1.2.22
   H2O + Palmitoyl-CoA -> CoA + H+ + Hexadecanoate  (cytosol)
   Genes: OGAPODRAFT_15751
   Note: PAS_chr2-2_0107

4. Fatty-acid-CoA thioesterase (octadecanoate), EC 3.1.2.22
   H2O + Stearoyl-CoA -> CoA + H+ + octadecanoate  (cytosol)
   Genes: OGAPODRAFT_15751
   Note: PAS_chr2-2_0107

5. Mannose-1-phosphate guanylyltransferase (GDP), EC 2.7.7.13
   GDP + H+ + D-Mannose 1-phosphate <-> GDP-D-mannose + Phosphate  (cytosol)
   Genes: OGAPODRAFT_16221 or OGAPODRAFT_92206
   Note: PAS_chr2-1_0093 or PAS_chr3_0870

6. Glutamine-fructose-6-phosphate transaminase, EC 2.6.1.16
   D-Fructose 6-phosphate + L-Glutamine -> D-Glucosamine 6-phosphate + L-Glutamate  (cytosol)
   Genes: OGAPODRAFT_84591
   Note: estExt_Genewise12.C_1_t20227

7. Myo-inositol 1-phosphatase, EC 3.1.3.25
   H2O + 1D-myo-Inositol 1-phosphate -> myo-Inositol + Phosphate  (cytosol)
   Note: PAS_chr4_0730

Subsystem: Cell Envelope Biosynthesis